One subsystem of TBhypometabat3765Balanced (celawson87/reverseEcology), a genome-scale metabolic model of an organism or community that the file does not name: 6 reactions and 6 genes.

reaction | equation | compartment | EC | gene rule | PMID
citrate hydro-lyase | Citrate <=> Isocitrate | cytoplasm | 4.2.1.3 | unknown genes and kb|g.250091.CDS.640 | -
Isocitrate:NADP+ oxidoreductase (decarboxylating) | NADP + Isocitrate <=> H+ + Oxalosuccinate + NADPH | cytoplasm | 1.1.1.42 | kb|g.250091.CDS.1035 | -
Oxalosuccinate:NADP+ oxidoreductase (decarboxylating) | H+ + Oxalosuccinate => CO2 + 2-Oxoglutarate | cytoplasm | 1.1.1.42 | kb|g.250091.CDS.1035 | -
2-oxoglutarate synthase (rev) | H+ + CO2 + Succinyl-CoA + Reducedferredoxin <=> CoA + 2-Oxoglutarate + Oxidizedferredoxin | cytoplasm | 1.2.7.3 | kb|g.250091.CDS.527 or (kb|g.250091.CDS.525 or kb|g.250091.CDS.526) | -
(S)-Malate hydro-lyase | L-Malate <=> Fumarate + H2O | cytoplasm | 4.2.1.2 | kb|g.250091.CDS.1214 | -
citrate hydro-lyase | Citrate <=> H2O + cis-Aconitate | cytoplasm | 4.2.1.3, 4.2.1.4 | unknown gene and kb|g.250091.CDS.640 | -

Subsystem: TCA Cycle